Phenylalanine metabolism in Escherichia coli 99 1781
Subsystem of AGORA2 Escherichia coli 99 1781, a genome-scale metabolic model of Escherichia coli 99 1781, version 2.01. It holds 33 reactions and 36 genes.

1. 3-hydroxycinnamate hydroxylase (3HCINNMH), EC 1.14.13.-
   3-hydroxycinnamic acid + proton + Nicotinamide adenine dinucleotide - reduced + O2 => 2,3-dihydroxicinnamic acid + Water + Nicotinamide adenine dinucleotide  (cytosol)
   Genes: BC65_RS21175

2. 2,3-dihydroxycinnamate 1,2-dioxygenase (DHCINDO), EC 1.13.11.16
   2,3-dihydroxicinnamic acid + O2 => proton + 2-hydroxy-6-ketononatrienedioate  (cytosol)
   Genes: BC65_RS21170

3. 2-hydroxy-6-ketononotrienedioate hydrolase (HKNTDH), EC 3.7.1.14
   Water + 2-hydroxy-6-ketononatrienedioate => Fumarate + proton + 2-Oxopent-4-enoate  (cytosol)
   Genes: BC65_RS21165

4. 2-oxopent-4-enoate hydratase (OP4ENH), EC 4.2.1.80
   Water + 2-Oxopent-4-enoate => 4-Hydroxy-2-oxopentanoate  (cytosol)
   Genes: BC65_RS21160 or WP_000160723.1

5. 4-hydroxy-2-oxopentanoate aldolase (HOPNTAL), EC 4.1.3.39
   4-Hydroxy-2-oxopentanoate => Acetaldehyde + Pyruvate  (cytosol)
   Genes: (WP_001013510.1 or BC65_RS21150) or (BC65_RS21150 or WP_001013510.1)

6. 3-(3-hydroxy-phenyl)propionate hydroxylase (3HPPPNH), EC 1.14.13.-
   3-(3-hydroxy-phenyl)propionate + proton + Nicotinamide adenine dinucleotide - reduced + O2 => 3-(2,3-Dihydroxyphenyl)propanoate + Water + Nicotinamide adenine dinucleotide  (cytosol)
   Genes: BC65_RS21175

7. 2,3-dihydroxypheylpropionate 1,2-dioxygenase (HPPPNDO), EC 1.13.11.16
   3-(2,3-Dihydroxyphenyl)propanoate + O2 => proton + 2-Hydroxy-6-oxonona-2,4-diene-1,9-dioate  (cytosol)
   Genes: BC65_RS21170

8. 2-hydroxy-6-ketonona-2,4-dienedioic acid hydrolase (HKNDDH), EC 3.7.1.-
   Water + 2-Hydroxy-6-oxonona-2,4-diene-1,9-dioate => proton + 2-Oxopent-4-enoate + Succinate  (cytosol)
   Genes: BC65_RS21165

9. 3-deoxy-D-arabino-heptulosonate 7-phosphate synthetase (DDPA), EC 4.1.2.15
   D-Erythrose 4-phosphate + Water + Phosphoenolpyruvate => 2-Dehydro-3-deoxy-D-arabino-heptonate 7-phosphate + hydrogenphosphate  (cytosol)
   Genes: unknown gene and (BC65_RS19275 or BC65_RS13185 or BC65_RS08120) and unknown gene

10. 3-dehydroquinate synthase (DHQS), EC 4.2.3.4
   2-Dehydro-3-deoxy-D-arabino-heptonate 7-phosphate => 3-Dehydroquinate + hydrogenphosphate  (cytosol)
   Genes: WP_000439863.1 or BC65_RS04360

11. 3-dehydroquinate dehydratase, irreversible (DHQTi), EC 4.2.1.10
   3-Dehydroquinate => 3-Dehydroshikimate + Water  (cytosol)
   Genes: BC65_RS13250

12. shikimate dehydrogenase (SHK3Dr), EC 1.1.1.25
   3-Dehydroshikimate + proton + Nicotinamide adenine dinucleotide phosphate - reduced <=> Nicotinamide adenine dinucleotide phosphate + Shikimate  (cytosol)
   Genes: BC65_RS04735 or BC65_RS13255 or WP_000451254.1 or WP_000383479.1

13. shikimate:NAD+ 3-oxidoreductase (SHK3OR)
   Nicotinamide adenine dinucleotide + Shikimate <=> 3-Dehydroshikimate + proton + Nicotinamide adenine dinucleotide - reduced  (cytosol)
   Genes: WP_000383479.1

14. shikimate kinase (SHKK), EC 2.7.1.71
   ATP + Shikimate => ADP + proton + Shikimate 5-phosphate  (cytosol)
   Genes: 1005439.3.4302_1.peg

15. 3-phosphoshikimate 1-carboxyvinyltransferase (PSCVT), EC 2.5.1.19
   Phosphoenolpyruvate + Shikimate 5-phosphate <=> 5-O-(1-Carboxyvinyl)-3-phosphoshikimate + hydrogenphosphate  (cytosol)
   Genes: 1005439.3.1200_6.peg

16. chorismate synthase (CHORS), EC 4.2.3.5
   5-O-(1-Carboxyvinyl)-3-phosphoshikimate => chorismate + hydrogenphosphate  (cytosol)
   Genes: 1005439.3.3141.peg

17. chorismate mutase (CHORM), EC 5.4.99.5
   chorismate => Prephenate  (cytosol)
   Genes: 1005439.3.3469_10_13.peg or 1005439.3.3470_10_23.peg

18. L-arogenate aminotransferase (LAGAT)
   L-Arogenate + 2-Oxoglutarate <=> L-glutamate + Prephenate  (cytosol)
   Genes: BC65_RS05695 or WP_001297164.1

19. Phenylalanine Transaminase (PHETA1), EC 2.6.1.1, 2.6.1.42, 2.6.1.5, 2.6.1.57, 2.6.1.58, 2.6.1.9
   2-Oxoglutarate + L-phenylalanine <=> L-glutamate + keto-phenylpyruvate  (cytosol)
   Genes: 1005439.3.1220_21.peg or 1005439.3.2761_20.peg or 1005439.3.5004_16.peg

20. L-arogenate:2-oxoglutarate aminotransferase (LARGNAT), EC 2.6.1.57
   L-Arogenate + Oxaloacetate <=> L-aspartate + Prephenate  (cytosol)
   Genes: 1005439.3.1220_21.peg or 1005439.3.2761_20.peg or 1005439.3.5004_16.peg

21. prephenate dehydratase (PPNDH), EC 4.2.1.51
   proton + Prephenate => Carbon dioxide + Water + keto-phenylpyruvate  (cytosol)
   Genes: 1005439.3.3469_10_13.peg

22. L-quinate:NADP+ 3-oxidoreductase (QUI3OR)
   Nicotinamide adenine dinucleotide phosphate + Quinate <=> 3-Dehydroquinate + proton + Nicotinamide adenine dinucleotide phosphate - reduced  (cytosol)
   Genes: WP_000383479.1

23. Quinate:NAD+ 5-oxidoreductase (QUI5OR)
   Nicotinamide adenine dinucleotide + Quinate <=> 3-Dehydroquinate + proton + Nicotinamide adenine dinucleotide - reduced  (cytosol)
   Genes: WP_000383479.1

24. Melilotate 3-monooxygenase (MELTOX), EC 1.14.13.4
   proton + Melilotate + Nicotinamide adenine dinucleotide - reduced + O2 => 3-(2,3-Dihydroxyphenyl)propanoate + Water + Nicotinamide adenine dinucleotide  (cytosol)
   Genes: BC65_RS21175

25. Phenylacetate Coenzyme A Ligase (PACCOAL), EC 6.2.1.30
   ATP + Coenzyme A + phenylacetate => AMP + phenylacetyl-CoA(4-) + Diphosphate  (cytosol)

26. predicted multicomponent oxygenase/reductase subunit for phenylacetic acid degradation (PHACOAO), EC 1.14.13.149
   Water + O2 + phenylacetyl-CoA(4-) => cis-dihydrodiol derivative of phenylacetyl-CoA  (cytosol)

27. Beta-ketoadipyl-CoA thiolase (KACOAT2), EC 2.3.1.16
   Coenzyme A + cis-dihydrodiol derivative of phenylacetyl-CoA + Water => Acetyl-CoA + 3-hydroxyadipyl-CoA  (cytosol)

28. L-Phenylalanine Carboxy-Lyase (PHYCBOXL), EC 4.1.1.28, 4.1.1.53
   proton + L-phenylalanine => Carbon dioxide + 2-phenylethanamine  (cytosol)
   Genes: WP_001005582.1 or BC65_RS01590

29. Phenylpropanoate Dioxygenase (PPPNDO), EC 1.14.12.19
   proton + Nicotinamide adenine dinucleotide - reduced + O2 + Phenylpropanoate => cis-3-(3-carboxyethyl)-3,5-cyclohexadiene-1,2-diol + Nicotinamide adenine dinucleotide  (cytosol)
   Genes: BC65_RS08400 or BC65_RS08395 or (BC65_RS0125755 and BC65_RS08385)

30. 2,3-dihydroxyphenylpropionate dehydrogenase (DHPPD), EC 1.3.1.87
   cis-3-(3-carboxyethyl)-3,5-cyclohexadiene-1,2-diol + Nicotinamide adenine dinucleotide => 3-(2,3-Dihydroxyphenyl)propanoate + proton + Nicotinamide adenine dinucleotide - reduced  (cytosol)
   Genes: BC65_RS08390

31. L-Phenylalanine ammonia-lyase (PhAL)
   L-phenylalanine <=> trans-Cinnamate + Ammonium  (cytosol)
   Genes: WP_001301840.1 or BC65_RS27285

32. Cinnamate dioxygenase (CINNDO), EC 1.14.12.19, 1.14.12.-
   trans-Cinnamate + proton + Nicotinamide adenine dinucleotide - reduced + O2 => cis-3-(3-carboxyethenyl)-3,5-cyclohexadiene-1,2-diol + Nicotinamide adenine dinucleotide  (cytosol)
   Genes: BC65_RS08400 or BC65_RS08395

33. 2,3-dihydroxycinnamate dehydrogenase (DHCIND), EC 1.3.1.87
   cis-3-(3-carboxyethenyl)-3,5-cyclohexadiene-1,2-diol + Nicotinamide adenine dinucleotide => 2,3-dihydroxicinnamic acid + proton + Nicotinamide adenine dinucleotide - reduced  (cytosol)
   Genes: BC65_RS08390